Pantothenate and CoA biosynthesis in Paenibacillus polymyxa SC2
Subsystem of KBase model GCF_000164985.3, a genome-scale metabolic model of Paenibacillus polymyxa SC2. It holds 11 reactions and 11 genes.
The model file names no subsystems; reactions are grouped by the subsystem or pathway that their identifiers have in BiGG, VMH, KEGG or MetaCyc, so a group may be only a fragment of its pathway.

1. CoA:apo-[acyl-carrier-protein] pantetheinephosphotransferase, EC 2.7.8.-, 2.7.8.7
   CoA + apo-ACP <-> Adenosine 3-5-bisphosphate + ACP  (cytosol)
   Genes: PPSC2_RS32590

2. ATP:pantothenate 4'-phosphotransferase, EC 2.7.1.33
   ATP + PAN <-> ADP + H+ + 4-phosphopantothenate  (cytosol)
   Genes: PPSC2_RS29030

3. (R)-4'-Phosphopantothenate:L-cysteine ligase, EC 6.3.2.5
   CTP + L-Cysteine + 4-phosphopantothenate -> PPi + CMP + 2 H+ + (R)-4'-Phosphopantothenoyl-L-cysteine  (cytosol)
   Genes: PPSC2_RS44170

4. N-[(R)-4'-Phosphopantothenoyl]-L-cysteine carboxy-lyase, EC 4.1.1.36
   H+ + (R)-4'-Phosphopantothenoyl-L-cysteine -> CO2 + Phosphopantetheine  (cytosol)
   Genes: PPSC2_RS44170

5. ATP:pantetheine-4'-phosphate adenylyltransferase, EC 2.7.7.3
   ATP + Phosphopantetheine <-> PPi + Dephospho-CoA  (cytosol)
   Genes: PPSC2_RS38355

6. ATP:dephospho-CoA 3'-phosphotransferase, EC 2.7.1.24
   ATP + Dephospho-CoA -> ADP + CoA + H+  (cytosol)
   Genes: PPSC2_RS37095

7. (R)-4'-Phosphopantothenate:L-cysteine ligase, EC 6.3.2.5, 6.3.2.51
   ATP + L-Cysteine + 4-phosphopantothenate -> PPi + AMP + 2 H+ + (R)-4'-Phosphopantothenoyl-L-cysteine  (cytosol)
   Genes: PPSC2_RS44170

8. (R)-Pantoate:NADP+ 2-oxidoreductase, EC 1.1.1.169
   NADP + Pantoate <-> NADPH + H+ + 2-Dehydropantoate  (cytosol)
   Genes: PPSC2_RS35805 or (PPSC2_RS32275 and PPSC2_RS41335 and PPSC2_RS45410)

9. 5,10-Methylenetetrahydrofolate:3-methyl-2-oxobutanoate hydroxymethyltransferase, EC 2.1.2.11
   H2O + 3-Methyl-2-oxobutanoate + 5-10-Methylenetetrahydrofolate <-> Tetrahydrofolate + 2-Dehydropantoate  (cytosol)
   Genes: PPSC2_RS43160

10. 2,3-Dihydroxy-3-methylbutanoate:NADP+ oxidoreductase (isomerizing), EC 1.1.1.86
   NADPH + H+ + ALCTT <-> NADP + 2,3-Dihydroxy-isovalerate  (cytosol)
   Genes: PPSC2_RS35805

11. 2,3-Dihydroxy-3-methylbutanoate hydro-lyase, EC 4.2.1.9
   2,3-Dihydroxy-isovalerate -> H2O + 3-Methyl-2-oxobutanoate  (cytosol)
   Genes: PPSC2_RS47670